One subsystem of 2702.168 (emmamglass/ProbioticsAndWomensHealth), a genome-scale metabolic model of Gardnerella vaginalis: 3 reactions and 5 genes.
The model file names no subsystems; reactions are grouped by the subsystem or pathway that their identifiers have in BiGG, VMH, KEGG or MetaCyc, so a group may be only a fragment of its pathway.
Gene identifiers with a prefix, such as gvg:HMPREF0421_20475, appear to be sequence matches in KEGG and can belong to other species.

- ATP + L-Alanine + UDP-MurNAc -> UDP-N-acetylmuramoyl-L-alanine + ADP + Phosphate + H+ in the cytosol. UDP-N-acetylmuramate:L-alanine ligase (ADP-forming) (EC 6.3.2.8), encoded by gvg:HMPREF0421_20475 or ndk:I601_2734.
- UDP-N-acetylmuramoyl-L-alanine + ATP + D-Glutamate -> UDP-N-acetylmuramoyl-L-alanyl-D-glutamate + ADP + Phosphate + H+ in the cytosol. UDP-N-acetylmuramoyl-L-alanine:D-glutamate ligase(ADP-forming) (EC 6.3.2.9), encoded by gvg:HMPREF0421_20472 or jli:EXU32_08840.
- L-Glutamate <-> D-Glutamate in the cytosol. Glutamate Racemase (EC 5.1.1.3), encoded by gvg:HMPREF0421_20490.

Genes: gvg:HMPREF0421_20475, ndk:I601_2734, gvg:HMPREF0421_20490, gvg:HMPREF0421_20472, jli:EXU32_08840

Subsystem: D-Glutamine and D-glutamate metabolism